Phosphatidate phosphatase LPIN1 (gene LPIN1, UniProt Q14693, HMDBP11805, locus 2p25.1); also called Lipin-1 (part 34 of 86)

Organism: Homo sapiens

Pathways
De Novo Triacylglycerol Biosynthesis TG(20:0/18:3(9Z,12Z,15Z)/22:5(4Z,7Z,10Z,13Z,16Z)) (SMP19356); De Novo Triacylglycerol Biosynthesis TG(20:0/18:3(9Z,12Z,15Z)/22:5(7Z,10Z,13Z,16Z,19Z)) (SMP19361); De Novo Triacylglycerol Biosynthesis TG(20:0/18:3(9Z,12Z,15Z)/22:6(4Z,7Z,10Z,13Z,16Z,19Z)) (SMP19362); De Novo Triacylglycerol Biosynthesis TG(20:0/18:3(9Z,12Z,15Z)/24:0) (SMP19342); De Novo Triacylglycerol Biosynthesis TG(20:0/18:3(9Z,12Z,15Z)/24:1(15Z)) (SMP19350); De Novo Triacylglycerol Biosynthesis TG(20:0/18:4(6Z,9Z,12Z,15Z)/14:1(9Z)) (SMP19366); De Novo Triacylglycerol Biosynthesis TG(20:0/18:4(6Z,9Z,12Z,15Z)/16:1(9Z)) (SMP19367); De Novo Triacylglycerol Biosynthesis TG(20:0/18:4(6Z,9Z,12Z,15Z)/18:1(11Z)) (SMP19368); De Novo Triacylglycerol Biosynthesis TG(20:0/18:4(6Z,9Z,12Z,15Z)/18:1(9Z)) (SMP19369); De Novo Triacylglycerol Biosynthesis TG(20:0/18:4(6Z,9Z,12Z,15Z)/18:2(9Z,12Z)) (SMP19374); De Novo Triacylglycerol Biosynthesis TG(20:0/18:4(6Z,9Z,12Z,15Z)/18:3(6Z,9Z,12Z)) (SMP19375); De Novo Triacylglycerol Biosynthesis TG(20:0/18:4(6Z,9Z,12Z,15Z)/18:3(9Z,12Z,15Z)) (SMP19380); De Novo Triacylglycerol Biosynthesis TG(20:0/18:4(6Z,9Z,12Z,15Z)/18:4(6Z,9Z,12Z,15Z)) (SMP19381); De Novo Triacylglycerol Biosynthesis TG(20:0/18:4(6Z,9Z,12Z,15Z)/20:0) (SMP19363); De Novo Triacylglycerol Biosynthesis TG(20:0/18:4(6Z,9Z,12Z,15Z)/20:1(11Z)) (SMP19370); De Novo Triacylglycerol Biosynthesis TG(20:0/18:4(6Z,9Z,12Z,15Z)/20:2(11Z,14Z)) (SMP33758); De Novo Triacylglycerol Biosynthesis TG(20:0/18:4(6Z,9Z,12Z,15Z)/20:3(5Z,8Z,11Z)) (SMP19371); De Novo Triacylglycerol Biosynthesis TG(20:0/18:4(6Z,9Z,12Z,15Z)/20:3(8Z,11Z,14Z)) (SMP33759); De Novo Triacylglycerol Biosynthesis TG(20:0/18:4(6Z,9Z,12Z,15Z)/20:4(5Z,8Z,11Z,14Z)) (SMP19376); De Novo Triacylglycerol Biosynthesis TG(20:0/18:4(6Z,9Z,12Z,15Z)/20:4(8Z,11Z,14Z,17Z)) (SMP19382); De Novo Triacylglycerol Biosynthesis TG(20:0/18:4(6Z,9Z,12Z,15Z)/20:5(5Z,8Z,11Z,14Z,17Z)) (SMP19383); De Novo Triacylglycerol Biosynthesis TG(20:0/18:4(6Z,9Z,12Z,15Z)/22:0) (SMP19364); De Novo Triacylglycerol Biosynthesis TG(20:0/18:4(6Z,9Z,12Z,15Z)/22:1(13Z)) (SMP19372); De Novo Triacylglycerol Biosynthesis TG(20:0/18:4(6Z,9Z,12Z,15Z)/22:2(13Z,16Z)) (SMP19377); De Novo Triacylglycerol Biosynthesis TG(20:0/18:4(6Z,9Z,12Z,15Z)/22:4(7Z,10Z,13Z,16Z)) (SMP19378); De Novo Triacylglycerol Biosynthesis TG(20:0/18:4(6Z,9Z,12Z,15Z)/22:5(4Z,7Z,10Z,13Z,16Z)) (SMP19379); De Novo Triacylglycerol Biosynthesis TG(20:0/18:4(6Z,9Z,12Z,15Z)/22:5(7Z,10Z,13Z,16Z,19Z)) (SMP19384); De Novo Triacylglycerol Biosynthesis TG(20:0/18:4(6Z,9Z,12Z,15Z)/22:6(4Z,7Z,10Z,13Z,16Z,19Z)) (SMP19385); De Novo Triacylglycerol Biosynthesis TG(20:0/18:4(6Z,9Z,12Z,15Z)/24:0) (SMP19365); De Novo Triacylglycerol Biosynthesis TG(20:0/18:4(6Z,9Z,12Z,15Z)/24:1(15Z)) (SMP19373); De Novo Triacylglycerol Biosynthesis TG(20:0/19:0/10:0) (SMP26224); De Novo Triacylglycerol Biosynthesis TG(20:0/19:0/12:0) (SMP26269); De Novo Triacylglycerol Biosynthesis TG(20:0/19:0/13:0) (SMP26204); De Novo Triacylglycerol Biosynthesis TG(20:0/19:0/14:0) (SMP26238); De Novo Triacylglycerol Biosynthesis TG(20:0/19:0/15:0) (SMP26175); De Novo Triacylglycerol Biosynthesis TG(20:0/19:0/16:0) (SMP26229); De Novo Triacylglycerol Biosynthesis TG(20:0/19:0/17:0) (SMP26193); De Novo Triacylglycerol Biosynthesis TG(20:0/19:0/18:0) (SMP26158); De Novo Triacylglycerol Biosynthesis TG(20:0/19:0/19:0) (SMP26270); De Novo Triacylglycerol Biosynthesis TG(20:0/19:0/21:0) (SMP26276); De Novo Triacylglycerol Biosynthesis TG(20:0/19:0/22:0) (SMP26258); De Novo Triacylglycerol Biosynthesis TG(20:0/19:0/8:0) (SMP26267); De Novo Triacylglycerol Biosynthesis TG(20:0/19:0/a-13:0) (SMP33760); De Novo Triacylglycerol Biosynthesis TG(20:0/19:0/a-15:0) (SMP33761); De Novo Triacylglycerol Biosynthesis TG(20:0/19:0/a-17:0) (SMP33762); De Novo Triacylglycerol Biosynthesis TG(20:0/19:0/a-21:0) (SMP33763); De Novo Triacylglycerol Biosynthesis TG(20:0/19:0/a-25:0) (SMP33764); De Novo Triacylglycerol Biosynthesis TG(20:0/19:0/i-12:0) (SMP33765); De Novo Triacylglycerol Biosynthesis TG(20:0/19:0/i-13:0) (SMP33766); De Novo Triacylglycerol Biosynthesis TG(20:0/19:0/i-14:0) (SMP33767); De Novo Triacylglycerol Biosynthesis TG(20:0/19:0/i-15:0) (SMP33768); De Novo Triacylglycerol Biosynthesis TG(20:0/19:0/i-16:0) (SMP33769); De Novo Triacylglycerol Biosynthesis TG(20:0/19:0/i-17:0) (SMP33770); De Novo Triacylglycerol Biosynthesis TG(20:0/19:0/i-18:0) (SMP33771); De Novo Triacylglycerol Biosynthesis TG(20:0/19:0/i-19:0) (SMP33772); De Novo Triacylglycerol Biosynthesis TG(20:0/19:0/i-20:0) (SMP33773); De Novo Triacylglycerol Biosynthesis TG(20:0/19:0/i-21:0) (SMP33774); De Novo Triacylglycerol Biosynthesis TG(20:0/19:0/i-22:0) (SMP33775); De Novo Triacylglycerol Biosynthesis TG(20:0/19:0/i-24:0) (SMP33776); De Novo Triacylglycerol Biosynthesis TG(20:0/20:0/10:0) (SMP26236); De Novo Triacylglycerol Biosynthesis TG(20:0/20:0/12:0) (SMP26296); De Novo Triacylglycerol Biosynthesis TG(20:0/20:0/13:0) (SMP26288); De Novo Triacylglycerol Biosynthesis TG(20:0/20:0/14:0) (SMP26241); De Novo Triacylglycerol Biosynthesis TG(20:0/20:0/14:1(9Z)) (SMP18957); De Novo Triacylglycerol Biosynthesis TG(20:0/20:0/15:0) (SMP26252); De Novo Triacylglycerol Biosynthesis TG(20:0/20:0/16:0) (SMP26227); De Novo Triacylglycerol Biosynthesis TG(20:0/20:0/16:1(9Z)) (SMP18958); De Novo Triacylglycerol Biosynthesis TG(20:0/20:0/17:0) (SMP26225); De Novo Triacylglycerol Biosynthesis TG(20:0/20:0/18:0) (SMP26187); De Novo Triacylglycerol Biosynthesis TG(20:0/20:0/18:1(11Z)) (SMP18959); De Novo Triacylglycerol Biosynthesis TG(20:0/20:0/18:1(9Z)) (SMP18960); De Novo Triacylglycerol Biosynthesis TG(20:0/20:0/18:2(9Z,12Z)) (SMP18964); De Novo Triacylglycerol Biosynthesis TG(20:0/20:0/18:3(6Z,9Z,12Z)) (SMP18965); De Novo Triacylglycerol Biosynthesis TG(20:0/20:0/18:3(9Z,12Z,15Z)) (SMP18969); De Novo Triacylglycerol Biosynthesis TG(20:0/20:0/18:4(6Z,9Z,12Z,15Z)) (SMP18970); De Novo Triacylglycerol Biosynthesis TG(20:0/20:0/19:0) (SMP26264); De Novo Triacylglycerol Biosynthesis TG(20:0/20:0/20:0) (SMP15959); De Novo Triacylglycerol Biosynthesis TG(20:0/20:0/20:1(11Z)) (SMP15960); De Novo Triacylglycerol Biosynthesis TG(20:0/20:0/20:2(11Z,14Z)) (SMP33777); De Novo Triacylglycerol Biosynthesis TG(20:0/20:0/20:3(5Z,8Z,11Z)) (SMP18961); De Novo Triacylglycerol Biosynthesis TG(20:0/20:0/20:3(8Z,11Z,14Z)) (SMP33778); De Novo Triacylglycerol Biosynthesis TG(20:0/20:0/20:4(5Z,8Z,11Z,14Z)) (SMP15961); De Novo Triacylglycerol Biosynthesis TG(20:0/20:0/20:4(8Z,11Z,14Z,17Z)) (SMP18971); De Novo Triacylglycerol Biosynthesis TG(20:0/20:0/20:5(5Z,8Z,11Z,14Z,17Z)) (SMP18972); De Novo Triacylglycerol Biosynthesis TG(20:0/20:0/21:0) (SMP26410); De Novo Triacylglycerol Biosynthesis TG(20:0/20:0/22:0) (SMP18955); De Novo Triacylglycerol Biosynthesis TG(20:0/20:0/22:1(13Z)) (SMP18962); De Novo Triacylglycerol Biosynthesis TG(20:0/20:0/22:2(13Z,16Z)) (SMP18966); De Novo Triacylglycerol Biosynthesis TG(20:0/20:0/22:4(7Z,10Z,13Z,16Z)) (SMP18967); De Novo Triacylglycerol Biosynthesis TG(20:0/20:0/22:5(4Z,7Z,10Z,13Z,16Z)) (SMP18968); De Novo Triacylglycerol Biosynthesis TG(20:0/20:0/22:5(7Z,10Z,13Z,16Z,19Z)) (SMP18973); De Novo Triacylglycerol Biosynthesis TG(20:0/20:0/22:6(4Z,7Z,10Z,13Z,16Z,19Z)) (SMP18974); De Novo Triacylglycerol Biosynthesis TG(20:0/20:0/24:0) (SMP18956); De Novo Triacylglycerol Biosynthesis TG(20:0/20:0/24:1(15Z)) (SMP18963); De Novo Triacylglycerol Biosynthesis TG(20:0/20:0/8:0) (SMP26170); De Novo Triacylglycerol Biosynthesis TG(20:0/20:0/a-13:0) (SMP33779); De Novo Triacylglycerol Biosynthesis TG(20:0/20:0/a-15:0) (SMP33780); De Novo Triacylglycerol Biosynthesis TG(20:0/20:0/a-17:0) (SMP33781); De Novo Triacylglycerol Biosynthesis TG(20:0/20:0/a-21:0) (SMP33782); De Novo Triacylglycerol Biosynthesis TG(20:0/20:0/a-25:0) (SMP33783); De Novo Triacylglycerol Biosynthesis TG(20:0/20:0/i-12:0) (SMP33784); De Novo Triacylglycerol Biosynthesis TG(20:0/20:0/i-13:0) (SMP33785); De Novo Triacylglycerol Biosynthesis TG(20:0/20:0/i-14:0) (SMP33786); De Novo Triacylglycerol Biosynthesis TG(20:0/20:0/i-15:0) (SMP33787); De Novo Triacylglycerol Biosynthesis TG(20:0/20:0/i-16:0) (SMP33788); De Novo Triacylglycerol Biosynthesis TG(20:0/20:0/i-17:0) (SMP33789); De Novo Triacylglycerol Biosynthesis TG(20:0/20:0/i-18:0) (SMP33790); De Novo Triacylglycerol Biosynthesis TG(20:0/20:0/i-19:0) (SMP33791); De Novo Triacylglycerol Biosynthesis TG(20:0/20:0/i-20:0) (SMP33792); De Novo Triacylglycerol Biosynthesis TG(20:0/20:0/i-21:0) (SMP33793); De Novo Triacylglycerol Biosynthesis TG(20:0/20:0/i-22:0) (SMP33794); De Novo Triacylglycerol Biosynthesis TG(20:0/20:0/i-24:0) (SMP33795); De Novo Triacylglycerol Biosynthesis TG(20:0/20:1(11Z)/14:1(9Z)) (SMP19116); De Novo Triacylglycerol Biosynthesis TG(20:0/20:1(11Z)/16:1(9Z)) (SMP19117); De Novo Triacylglycerol Biosynthesis TG(20:0/20:1(11Z)/18:1(11Z)) (SMP19118); De Novo Triacylglycerol Biosynthesis TG(20:0/20:1(11Z)/18:1(9Z)) (SMP19119); De Novo Triacylglycerol Biosynthesis TG(20:0/20:1(11Z)/18:2(9Z,12Z)) (SMP19123); De Novo Triacylglycerol Biosynthesis TG(20:0/20:1(11Z)/18:3(6Z,9Z,12Z)) (SMP19124); De Novo Triacylglycerol Biosynthesis TG(20:0/20:1(11Z)/18:3(9Z,12Z,15Z)) (SMP19128); De Novo Triacylglycerol Biosynthesis TG(20:0/20:1(11Z)/18:4(6Z,9Z,12Z,15Z)) (SMP19129); De Novo Triacylglycerol Biosynthesis TG(20:0/20:1(11Z)/20:0) (SMP19113); De Novo Triacylglycerol Biosynthesis TG(20:0/20:1(11Z)/20:1(11Z)) (SMP15962); De Novo Triacylglycerol Biosynthesis TG(20:0/20:1(11Z)/20:2(11Z,14Z)) (SMP33796); De Novo Triacylglycerol Biosynthesis TG(20:0/20:1(11Z)/20:3(5Z,8Z,11Z)) (SMP19120); De Novo Triacylglycerol Biosynthesis TG(20:0/20:1(11Z)/20:3(8Z,11Z,14Z)) (SMP33797); De Novo Triacylglycerol Biosynthesis TG(20:0/20:1(11Z)/20:4(5Z,8Z,11Z,14Z)) (SMP15963); De Novo Triacylglycerol Biosynthesis TG(20:0/20:1(11Z)/20:4(8Z,11Z,14Z,17Z)) (SMP19130); De Novo Triacylglycerol Biosynthesis TG(20:0/20:1(11Z)/20:5(5Z,8Z,11Z,14Z,17Z)) (SMP19131); De Novo Triacylglycerol Biosynthesis TG(20:0/20:1(11Z)/22:0) (SMP19114); De Novo Triacylglycerol Biosynthesis TG(20:0/20:1(11Z)/22:1(13Z)) (SMP19121); De Novo Triacylglycerol Biosynthesis TG(20:0/20:1(11Z)/22:2(13Z,16Z)) (SMP19125); De Novo Triacylglycerol Biosynthesis TG(20:0/20:1(11Z)/22:4(7Z,10Z,13Z,16Z)) (SMP19126); De Novo Triacylglycerol Biosynthesis TG(20:0/20:1(11Z)/22:5(4Z,7Z,10Z,13Z,16Z)) (SMP19127); De Novo Triacylglycerol Biosynthesis TG(20:0/20:1(11Z)/22:5(7Z,10Z,13Z,16Z,19Z)) (SMP19132); De Novo Triacylglycerol Biosynthesis TG(20:0/20:1(11Z)/22:6(4Z,7Z,10Z,13Z,16Z,19Z)) (SMP19133); De Novo Triacylglycerol Biosynthesis TG(20:0/20:1(11Z)/24:0) (SMP19115); De Novo Triacylglycerol Biosynthesis TG(20:0/20:1(11Z)/24:1(15Z)) (SMP19122); De Novo Triacylglycerol Biosynthesis TG(20:0/20:2(11Z,14Z)/14:1(9Z)) (SMP33798); De Novo Triacylglycerol Biosynthesis TG(20:0/20:2(11Z,14Z)/16:1(9Z)) (SMP33799); De Novo Triacylglycerol Biosynthesis TG(20:0/20:2(11Z,14Z)/18:1(11Z)) (SMP33800); De Novo Triacylglycerol Biosynthesis TG(20:0/20:2(11Z,14Z)/18:1(9Z)) (SMP33801); De Novo Triacylglycerol Biosynthesis TG(20:0/20:2(11Z,14Z)/18:2(9Z,12Z)) (SMP33802); De Novo Triacylglycerol Biosynthesis TG(20:0/20:2(11Z,14Z)/18:3(6Z,9Z,12Z)) (SMP33803); De Novo Triacylglycerol Biosynthesis TG(20:0/20:2(11Z,14Z)/18:3(9Z,12Z,15Z)) (SMP33804); De Novo Triacylglycerol Biosynthesis TG(20:0/20:2(11Z,14Z)/18:4(6Z,9Z,12Z,15Z)) (SMP33805); De Novo Triacylglycerol Biosynthesis TG(20:0/20:2(11Z,14Z)/20:0) (SMP33806); De Novo Triacylglycerol Biosynthesis TG(20:0/20:2(11Z,14Z)/20:1(11Z)) (SMP33807); De Novo Triacylglycerol Biosynthesis TG(20:0/20:2(11Z,14Z)/20:2(11Z,14Z)) (SMP33808); De Novo Triacylglycerol Biosynthesis TG(20:0/20:2(11Z,14Z)/20:3(5Z,8Z,11Z)) (SMP33809); De Novo Triacylglycerol Biosynthesis TG(20:0/20:2(11Z,14Z)/20:3(8Z,11Z,14Z)) (SMP33810); De Novo Triacylglycerol Biosynthesis TG(20:0/20:2(11Z,14Z)/20:4(5Z,8Z,11Z,14Z)) (SMP33811); De Novo Triacylglycerol Biosynthesis TG(20:0/20:2(11Z,14Z)/20:4(8Z,11Z,14Z,17Z)) (SMP33812); De Novo Triacylglycerol Biosynthesis TG(20:0/20:2(11Z,14Z)/20:5(5Z,8Z,11Z,14Z,17Z)) (SMP33813); De Novo Triacylglycerol Biosynthesis TG(20:0/20:2(11Z,14Z)/22:0) (SMP33814); De Novo Triacylglycerol Biosynthesis TG(20:0/20:2(11Z,14Z)/22:1(13Z)) (SMP33815); De Novo Triacylglycerol Biosynthesis TG(20:0/20:2(11Z,14Z)/22:2(13Z,16Z)) (SMP33816); De Novo Triacylglycerol Biosynthesis TG(20:0/20:2(11Z,14Z)/22:4(7Z,10Z,13Z,16Z)) (SMP33817); De Novo Triacylglycerol Biosynthesis TG(20:0/20:2(11Z,14Z)/22:5(4Z,7Z,10Z,13Z,16Z)) (SMP33818); De Novo Triacylglycerol Biosynthesis TG(20:0/20:2(11Z,14Z)/22:5(7Z,10Z,13Z,16Z,19Z)) (SMP33819); De Novo Triacylglycerol Biosynthesis TG(20:0/20:2(11Z,14Z)/22:6(4Z,7Z,10Z,13Z,16Z,19Z)) (SMP33820); De Novo Triacylglycerol Biosynthesis TG(20:0/20:2(11Z,14Z)/24:0) (SMP33821); De Novo Triacylglycerol Biosynthesis TG(20:0/20:2(11Z,14Z)/24:1(15Z)) (SMP33822); De Novo Triacylglycerol Biosynthesis TG(20:0/20:3(5Z,8Z,11Z)/14:1(9Z)) (SMP19137); De Novo Triacylglycerol Biosynthesis TG(20:0/20:3(5Z,8Z,11Z)/16:1(9Z)) (SMP19138); De Novo Triacylglycerol Biosynthesis TG(20:0/20:3(5Z,8Z,11Z)/18:1(11Z)) (SMP19139); De Novo Triacylglycerol Biosynthesis TG(20:0/20:3(5Z,8Z,11Z)/18:1(9Z)) (SMP19140); De Novo Triacylglycerol Biosynthesis TG(20:0/20:3(5Z,8Z,11Z)/18:2(9Z,12Z)) (SMP19145); De Novo Triacylglycerol Biosynthesis TG(20:0/20:3(5Z,8Z,11Z)/18:3(6Z,9Z,12Z)) (SMP19146); De Novo Triacylglycerol Biosynthesis TG(20:0/20:3(5Z,8Z,11Z)/18:3(9Z,12Z,15Z)) (SMP19151); De Novo Triacylglycerol Biosynthesis TG(20:0/20:3(5Z,8Z,11Z)/18:4(6Z,9Z,12Z,15Z)) (SMP19152); De Novo Triacylglycerol Biosynthesis TG(20:0/20:3(5Z,8Z,11Z)/20:0) (SMP19134); De Novo Triacylglycerol Biosynthesis TG(20:0/20:3(5Z,8Z,11Z)/20:1(11Z)) (SMP19141); De Novo Triacylglycerol Biosynthesis TG(20:0/20:3(5Z,8Z,11Z)/20:2(11Z,14Z)) (SMP33823); De Novo Triacylglycerol Biosynthesis TG(20:0/20:3(5Z,8Z,11Z)/20:3(5Z,8Z,11Z)) (SMP19142); De Novo Triacylglycerol Biosynthesis TG(20:0/20:3(5Z,8Z,11Z)/20:3(8Z,11Z,14Z)) (SMP33824); De Novo Triacylglycerol Biosynthesis TG(20:0/20:3(5Z,8Z,11Z)/20:4(5Z,8Z,11Z,14Z)) (SMP19147); De Novo Triacylglycerol Biosynthesis TG(20:0/20:3(5Z,8Z,11Z)/20:4(8Z,11Z,14Z,17Z)) (SMP19153); De Novo Triacylglycerol Biosynthesis TG(20:0/20:3(5Z,8Z,11Z)/20:5(5Z,8Z,11Z,14Z,17Z)) (SMP19154); De Novo Triacylglycerol Biosynthesis TG(20:0/20:3(5Z,8Z,11Z)/22:0) (SMP19135); De Novo Triacylglycerol Biosynthesis TG(20:0/20:3(5Z,8Z,11Z)/22:1(13Z)) (SMP19143); De Novo Triacylglycerol Biosynthesis TG(20:0/20:3(5Z,8Z,11Z)/22:2(13Z,16Z)) (SMP19148); De Novo Triacylglycerol Biosynthesis TG(20:0/20:3(5Z,8Z,11Z)/22:4(7Z,10Z,13Z,16Z)) (SMP19149); De Novo Triacylglycerol Biosynthesis TG(20:0/20:3(5Z,8Z,11Z)/22:5(4Z,7Z,10Z,13Z,16Z)) (SMP19150); De Novo Triacylglycerol Biosynthesis TG(20:0/20:3(5Z,8Z,11Z)/22:5(7Z,10Z,13Z,16Z,19Z)) (SMP19155); De Novo Triacylglycerol Biosynthesis TG(20:0/20:3(5Z,8Z,11Z)/22:6(4Z,7Z,10Z,13Z,16Z,19Z)) (SMP19156); De Novo Triacylglycerol Biosynthesis TG(20:0/20:3(5Z,8Z,11Z)/24:0) (SMP19136); De Novo Triacylglycerol Biosynthesis TG(20:0/20:3(5Z,8Z,11Z)/24:1(15Z)) (SMP19144); De Novo Triacylglycerol Biosynthesis TG(20:0/20:3(8Z,11Z,14Z)/14:1(9Z)) (SMP33825); De Novo Triacylglycerol Biosynthesis TG(20:0/20:3(8Z,11Z,14Z)/16:1(9Z)) (SMP33826); De Novo Triacylglycerol Biosynthesis TG(20:0/20:3(8Z,11Z,14Z)/18:1(11Z)) (SMP33827); De Novo Triacylglycerol Biosynthesis TG(20:0/20:3(8Z,11Z,14Z)/18:1(9Z)) (SMP33828); De Novo Triacylglycerol Biosynthesis TG(20:0/20:3(8Z,11Z,14Z)/18:2(9Z,12Z)) (SMP33829); De Novo Triacylglycerol Biosynthesis TG(20:0/20:3(8Z,11Z,14Z)/18:3(6Z,9Z,12Z)) (SMP33830); De Novo Triacylglycerol Biosynthesis TG(20:0/20:3(8Z,11Z,14Z)/18:3(9Z,12Z,15Z)) (SMP33831); De Novo Triacylglycerol Biosynthesis TG(20:0/20:3(8Z,11Z,14Z)/18:4(6Z,9Z,12Z,15Z)) (SMP33832); De Novo Triacylglycerol Biosynthesis TG(20:0/20:3(8Z,11Z,14Z)/20:0) (SMP33833); De Novo Triacylglycerol Biosynthesis TG(20:0/20:3(8Z,11Z,14Z)/20:1(11Z)) (SMP33834); De Novo Triacylglycerol Biosynthesis TG(20:0/20:3(8Z,11Z,14Z)/20:2(11Z,14Z)) (SMP33835); De Novo Triacylglycerol Biosynthesis TG(20:0/20:3(8Z,11Z,14Z)/20:3(5Z,8Z,11Z)) (SMP33836); De Novo Triacylglycerol Biosynthesis TG(20:0/20:3(8Z,11Z,14Z)/20:3(8Z,11Z,14Z)) (SMP33837); De Novo Triacylglycerol Biosynthesis TG(20:0/20:3(8Z,11Z,14Z)/20:4(5Z,8Z,11Z,14Z)) (SMP33838); De Novo Triacylglycerol Biosynthesis TG(20:0/20:3(8Z,11Z,14Z)/20:4(8Z,11Z,14Z,17Z)) (SMP33839); De Novo Triacylglycerol Biosynthesis TG(20:0/20:3(8Z,11Z,14Z)/20:5(5Z,8Z,11Z,14Z,17Z)) (SMP33840); De Novo Triacylglycerol Biosynthesis TG(20:0/20:3(8Z,11Z,14Z)/22:0) (SMP33841); De Novo Triacylglycerol Biosynthesis TG(20:0/20:3(8Z,11Z,14Z)/22:1(13Z)) (SMP33842); De Novo Triacylglycerol Biosynthesis TG(20:0/20:3(8Z,11Z,14Z)/22:2(13Z,16Z)) (SMP33843); De Novo Triacylglycerol Biosynthesis TG(20:0/20:3(8Z,11Z,14Z)/22:4(7Z,10Z,13Z,16Z)) (SMP33844); De Novo Triacylglycerol Biosynthesis TG(20:0/20:3(8Z,11Z,14Z)/22:5(4Z,7Z,10Z,13Z,16Z)) (SMP33845); De Novo Triacylglycerol Biosynthesis TG(20:0/20:3(8Z,11Z,14Z)/22:5(7Z,10Z,13Z,16Z,19Z)) (SMP33846); De Novo Triacylglycerol Biosynthesis TG(20:0/20:3(8Z,11Z,14Z)/22:6(4Z,7Z,10Z,13Z,16Z,19Z)) (SMP33847); De Novo Triacylglycerol Biosynthesis TG(20:0/20:3(8Z,11Z,14Z)/24:0) (SMP33848); De Novo Triacylglycerol Biosynthesis TG(20:0/20:3(8Z,11Z,14Z)/24:1(15Z)) (SMP33849); De Novo Triacylglycerol Biosynthesis TG(20:0/20:4(5Z,8Z,11Z,14Z)/14:1(9Z)) (SMP19252); De Novo Triacylglycerol Biosynthesis TG(20:0/20:4(5Z,8Z,11Z,14Z)/16:1(9Z)) (SMP19253); De Novo Triacylglycerol Biosynthesis TG(20:0/20:4(5Z,8Z,11Z,14Z)/18:1(11Z)) (SMP19254); De Novo Triacylglycerol Biosynthesis TG(20:0/20:4(5Z,8Z,11Z,14Z)/18:1(9Z)) (SMP19255); De Novo Triacylglycerol Biosynthesis TG(20:0/20:4(5Z,8Z,11Z,14Z)/18:2(9Z,12Z)) (SMP19260); De Novo Triacylglycerol Biosynthesis TG(20:0/20:4(5Z,8Z,11Z,14Z)/18:3(6Z,9Z,12Z)) (SMP19261); De Novo Triacylglycerol Biosynthesis TG(20:0/20:4(5Z,8Z,11Z,14Z)/18:3(9Z,12Z,15Z)) (SMP19265); De Novo Triacylglycerol Biosynthesis TG(20:0/20:4(5Z,8Z,11Z,14Z)/18:4(6Z,9Z,12Z,15Z)) (SMP19266); De Novo Triacylglycerol Biosynthesis TG(20:0/20:4(5Z,8Z,11Z,14Z)/20:0) (SMP19249); De Novo Triacylglycerol Biosynthesis TG(20:0/20:4(5Z,8Z,11Z,14Z)/20:1(11Z)) (SMP19256); De Novo Triacylglycerol Biosynthesis TG(20:0/20:4(5Z,8Z,11Z,14Z)/20:2(11Z,14Z)) (SMP33850); De Novo Triacylglycerol Biosynthesis TG(20:0/20:4(5Z,8Z,11Z,14Z)/20:3(5Z,8Z,11Z)) (SMP19257); De Novo Triacylglycerol Biosynthesis TG(20:0/20:4(5Z,8Z,11Z,14Z)/20:3(8Z,11Z,14Z)) (SMP33851); De Novo Triacylglycerol Biosynthesis TG(20:0/20:4(5Z,8Z,11Z,14Z)/20:4(5Z,8Z,11Z,14Z)) (SMP15964); De Novo Triacylglycerol Biosynthesis TG(20:0/20:4(5Z,8Z,11Z,14Z)/20:4(8Z,11Z,14Z,17Z)) (SMP19267); De Novo Triacylglycerol Biosynthesis TG(20:0/20:4(5Z,8Z,11Z,14Z)/20:5(5Z,8Z,11Z,14Z,17Z)) (SMP19268); De Novo Triacylglycerol Biosynthesis TG(20:0/20:4(5Z,8Z,11Z,14Z)/22:0) (SMP19250); De Novo Triacylglycerol Biosynthesis TG(20:0/20:4(5Z,8Z,11Z,14Z)/22:1(13Z)) (SMP19258); De Novo Triacylglycerol Biosynthesis TG(20:0/20:4(5Z,8Z,11Z,14Z)/22:2(13Z,16Z)) (SMP19262); De Novo Triacylglycerol Biosynthesis TG(20:0/20:4(5Z,8Z,11Z,14Z)/22:4(7Z,10Z,13Z,16Z)) (SMP19263); De Novo Triacylglycerol Biosynthesis TG(20:0/20:4(5Z,8Z,11Z,14Z)/22:5(4Z,7Z,10Z,13Z,16Z)) (SMP19264); De Novo Triacylglycerol Biosynthesis TG(20:0/20:4(5Z,8Z,11Z,14Z)/22:5(7Z,10Z,13Z,16Z,19Z)) (SMP19269); De Novo Triacylglycerol Biosynthesis TG(20:0/20:4(5Z,8Z,11Z,14Z)/22:6(4Z,7Z,10Z,13Z,16Z,19Z)) (SMP19270); De Novo Triacylglycerol Biosynthesis TG(20:0/20:4(5Z,8Z,11Z,14Z)/24:0) (SMP19251); De Novo Triacylglycerol Biosynthesis TG(20:0/20:4(5Z,8Z,11Z,14Z)/24:1(15Z)) (SMP19259); De Novo Triacylglycerol Biosynthesis TG(20:0/20:4(8Z,11Z,14Z,17Z)/14:1(9Z)) (SMP19389); De Novo Triacylglycerol Biosynthesis TG(20:0/20:4(8Z,11Z,14Z,17Z)/16:1(9Z)) (SMP19390); De Novo Triacylglycerol Biosynthesis TG(20:0/20:4(8Z,11Z,14Z,17Z)/18:1(11Z)) (SMP19391)